formaldehyde oxidation I in Klebsiella pneumoniae subsp. pneumoniae HS11286
Subsystem of Klebsiella_pneumoniae_subsp._pneumoniae_HS11286_Metacyc (JunGeng/Microbiota-D3), a genome-scale metabolic model of Klebsiella pneumoniae subsp. pneumoniae HS11286. It holds 3 reactions and 4 genes.

- D-glucose-6-phosphate + NADP+ -> 6-phospho D-glucono-1,5-lactone + NADPH + H+ in the system. glucose-6-phosphate dehydrogenase;glucose-6-phosphate 1-dehydrogenase;NADP+-dependent glucose-6-phosphate dehydrogenase (EC 1.1.1.49), encoded by KPHS_33870 [YP_005227687.1].
- 6-phospho D-glucono-1,5-lactone + H2O -> D-gluconate 6-phosphate + H+ in the system. 6-phosphogluconolactonase (EC 3.1.1.31), encoded by KPHS_04860 [YP_005224786.1] or KPHS_16050 [YP_005225905.1].
- D-glucose-6-phosphate <-> beta-D-fructofuranose 6-phosphate in the system. phosphohexose isomerase;phosphoglucose isomerase;glucose-6-phosphate isomerase;Glucose-6-phosphate isomerase;glucose 6-phosphate isomerase (EC 5.3.1.9), encoded by KPHS_02470 [YP_005224547.1].

Genes: KPHS_33870, KPHS_04860, KPHS_16050, KPHS_02470